One subsystem of AGORA2 Escherichia coli 96 0939, a genome-scale metabolic model of Escherichia coli 96 0939, version 2.01: 24 reactions and 21 genes.

reaction | equation | compartment | EC | gene rule | PMID
S-Adenosyl-L-methionine:zymosterol C-methyltransferase | S-Adenosyl-L-methionine + zymosterol <-> S-Adenosyl-L-homocysteine + Fecosterol + H+ | cytosol | - | BE40_RS07835 or WP_000816232.1 | -
S-Adenosyl-L-methionine: Cycloartenol Methyltransferase | S-Adenosyl-L-methionine + Cycloartenol <-> 24-Methylenecycloartanol + S-Adenosyl-L-homocysteine + H+ | cytosol | - | WP_000816232.1 or BE40_RS07835 | -
S-Adenosyl-L-methionine:cytochrome-c-L-lysine N6-methyltransferase | Protein N6,N6-dimethyl-L-lysine + S-Adenosyl-L-methionine <-> Protein N6,N6,N6-trimethyl-L-lysine + S-Adenosyl-L-homocysteine | cytosol | - | BE40_RS10785 | -
S-Adenosyl-L-methionine:calmodulin-L-lysine N6-methyltransferase | S-Adenosyl-L-methionine + Calmodulin L-lysine <-> S-Adenosyl-L-homocysteine + Calmodulin N6-methyl-L-lysine + H+ | cytosol | - | BE40_RS10785 | -
S-adenosyl-L-methionine:16-methoxy-2,3-dihydro-3-hydroxytabersonine N-methyltransferase | 16-Methoxy-2,3-dihydro-3-hydroxytabersonine + S-Adenosyl-L-methionine <-> S-Adenosyl-L-homocysteine + Deacetoxyvindoline + H+ | cytosol | - | BE40_RS23685 or WP_000805473.1 | -
S-Adenosyl-L-methionine:5,7,4-trihydroxyflavone 4-O-methyltransferase | S-Adenosyl-L-methionine + Apigenin <-> Acacetin + S-Adenosyl-L-homocysteine + H+ | cytosol | - | WP_000098902.1 or BE40_RS14545 | -
hydroxycinnamoyl-CoA:anthocyanidin 3,5-diglucoside 5-O-glucoside-6-O-hydroxycinnamoyltransferase | Caffeoyl-CoA + Pelargonidin 3,5-di-beta-D-glucoside <-> CoA + H+ + Pelargonidin 3-glucoside 5-caffeoylglucoside | cytosol | - | BE40_RS03165 | -
hydroxycinnamoyl-CoA:anthocyanidin 3,5-diglucoside 5-O-glucoside-6-O-hydroxycinnamoyltransferase | Caffeoyl-CoA + Delphinidin 3,5-diglucoside <-> CoA + Delphinidin 3-glucoside 5-caffoyl-glucoside + H+ | cytosol | - | BE40_RS03165 | -
hydroxycinnamoyl-CoA:anthocyanidin 3,5-diglucoside 5-O-glucoside-6-O-hydroxycinnamoyltransferase | 4-coumaroyl-CoA(4-) + Pelargonidin 3,5-di-beta-D-glucoside <-> Pelargonidin 3-O-beta-D-glucoside 5-O-(6-coumaroyl-beta-D-glucoside) + CoA | cytosol | - | BE40_RS03165 | -
hydroxycinnamoyl-CoA:anthocyanidin 3,5-diglucoside 5-O-glucoside-6-O-hydroxycinnamoyltransferase | 4-coumaroyl-CoA(4-) + Delphinidin 3,5-diglucoside <-> Delphinidin 3-O-beta-D-glucoside 5-O-(6-coumaroyl-beta-D-glucoside) + CoA | cytosol | - | BE40_RS03165 | -
hydroxycinnamoyl-CoA:anthocyanidin 3,5-diglucoside 5-O-glucoside-6-O-hydroxycinnamoyltransferase | Caffeoyl-CoA + Cyanin <-> Cyanidin 3-glucoside 5-caffeoylglucoside + CoA + H+ | cytosol | - | BE40_RS03165 | -
hydroxycinnamoyl-CoA:anthocyanidin 3,5-diglucoside 5-O-glucoside-6-O-hydroxycinnamoyltransferase | 4-coumaroyl-CoA(4-) + Cyanin <-> Cyanidin 3-O-beta-D-glucoside 5-O-(6-coumaroyl-beta-D-glucoside) + CoA | cytosol | - | BE40_RS03165 | -
Kievitone-hydrate hydro-lyase | Kievitone hydrate <-> H2O + Kievitone | cytosol | - | BE40_RS16365 | -
4-Methylumbelliferyl-acetate acylhydrolase | 4-Methylumbelliferyl acetate + H2O <-> Acetate + H+ + Hymecromone | cytosol | - | BE40_RS21720 or WP_000801803.1 | -
Malonyl-CoA:anthranilate N-malonyltransferase | anthranilate + Malonyl-CoA <-> CoA + N-Malonylanthranilate | cytosol | - | BE40_RS23545 or WP_001186649.1 | -
(R)-mandelate:NAD+ 2-oxidoreductase | NAD+ + (R)-Mandelate <-> Benzoylformate + H+ + NADH | cytosol | - | BE40_RS04995 or WP_000799956.1 | -
Orsellinate carboxy-lyase | H+ + Orsellinate <-> CO2 + Orcinol | cytosol | - | WP_000863205.1 | -
quercetin:oxygen 2,3-oxidoreductase (decyclizing) | O2 + Quercetin <-> 2-Protocatechoylphloroglucinolcarboxylate + carbon monoxide | cytosol | - | WP_000639806.1 | -
(R)-(+)-Citronellal:NAD+ Oxidoreductase | H2O + NAD+ + (R)-(+)-Citronellal <-> Citronellate + 2 H+ + NADH | cytosol | - | BE40_RS04995 or WP_000799956.1 | -
(S)-(-)-Citronellal:NAD+ Oxidoreductase | H2O + NAD+ + (S)-3,7-Dimethyloct-6-enal <-> Citronellate + 2 H+ + NADH | cytosol | - | BE40_RS04995 or WP_000799956.1 | -
thiomorpholine-3-carboxylate:NADP+ 5,6-oxidoreductase | NADP+ + Thiomorpholine 3-carboxylate <-> 3,4-Dehydrothiomorpholine-3-carboxylate + H+ + NADPH | cytosol | - | BE40_RS11525 or WP_001028095.1 | -
thiomorpholine-3-carboxylate:NAD+ 5,6-oxidoreductase | NAD+ + Thiomorpholine 3-carboxylate <-> 3,4-Dehydrothiomorpholine-3-carboxylate + H+ + NADH | cytosol | - | BE40_RS11525 or WP_001028095.1 | -
violaxanthin-neoxanthin isomerase (epoxide-opening) | Violaxanthin <-> Neoxanthin | cytosol | - | BE40_RS20415 or BE40_RS24355 | -
violaxanthin-neoxanthin isomerase (epoxide-opening) | 9-cis-Neoxanthin <-> 9-cis-Violaxanthin | cytosol | - | BE40_RS24355 or BE40_RS20415 | -

Genes: BE40_RS07835, WP_000816232.1, BE40_RS10785, BE40_RS03165, BE40_RS16365, BE40_RS21720, WP_000801803.1, BE40_RS23545, WP_001186649.1, BE40_RS23685, WP_000805473.1, BE40_RS04995, WP_000799956.1, WP_000863205.1, WP_000639806.1, WP_000098902.1, BE40_RS14545, BE40_RS11525, WP_001028095.1, BE40_RS20415, BE40_RS24355

Subsystem: Flavonoid, isoflavonoid, and polyphenol metabolism